One subsystem of Listeria_monocytogenes_4a_L99 (opencobra/cobratoolbox), a genome-scale metabolic model of Listeria monocytogenes: 4 reactions and 5 genes.

1. dimethylallyltranstransferase, EC 2.5.1.1
   Dimethylallyl diphosphate + Isopentenyl diphosphate → Diphosphate + Geranyl diphosphate  (cytosol)
   Genes: 565047.3.peg.1439

2. geranyltranstransferase, EC 2.5.1.10
   Isopentenyl diphosphate + Geranyl diphosphate → Diphosphate + Farnesyl diphosphate  (cytosol)
   Genes: 565047.3.peg.1439

3. farnesyltranstransferase, EC 2.5.1.29
   Isopentenyl diphosphate + Farnesyl diphosphate → Diphosphate + 2-trans,6-trans,10-trans-geranylgeranyl diphosphate(3-)  (cytosol)
   Genes: (565047.3.peg.2015 or 565047.3.peg.2741) or (565047.3.peg.2013 or 565047.3.peg.2742)

4. (R)-Mevalonate:NADP+ oxidoreductase (CoA acylating) Biosynthesis of steroids EC:1.1.1.34
   2 NADP+ + CoA + (R)-mevalonate ⇌ 2 H+ + 2 NADPH + Hydroxymethylglutaryl-CoA  (cytosol)

Subsystem: Cholesterol metabolism